A KEGG organism pathway
Organism: Streptococcus sp. KHUD_012
Projected from a reference pathway through KEGG orthologs, so not all of it need apply to this organism.
Only part of this genome's gene assignments is listed here.

Reactions
* Pyruvate => (S)-2-Acetolactate. (S)-2-Acetolactate + CO2 <=> 2 Pyruvate (R00226, EC 2.2.1.6). Catalysed by acetolactate synthase I/III small subunit: ilvN (ABVF55_09210).
* Butanal => Butanoyl-CoA. Butanal + CoA + NAD+ <=> Butanoyl-CoA + NADH + H+ (R01172, EC 1.2.1.10). Catalysed by acetaldehyde dehydrogenase / alcohol dehydrogenase: adhE (ABVF55_00930).

The pathway described above: Butanoate metabolism - Streptococcus sp. KHUD_012
KEGG pathway stkd00650
Class: Metabolism > Carbohydrate metabolism
